Pathway: Nucleotide metabolism - Bacillus cereus AH187
KEGG pathway bcr01232
Organism: Bacillus cereus AH187 (Prokaryotes > Bacteria > Bacilli > Bacillus)
Derived from the reference map by orthology, which does not show that the pathway is active here.
Only part of this genome's gene assignments is listed here.
Class: Pathway map

Deoxyribonucleotide biosynthesis, ADP/GDP/CDP/UDP => dATP/dGTP/dCTP/dUTP (module M00053, complete in this genome)
1. ADP => dADP. dADP + Thioredoxin disulfide + H2O <=> Thioredoxin + ADP (R02017, EC 1.17.4.1). Catalysed by ribonucleoside-diphosphate reductase alpha chain: BCAH187_A1509, BCAH187_A1510; ribonucleoside-diphosphate reductase beta chain: BCAH187_A1511.
2. dADP <=> dATP. ATP + dADP <=> ADP + dATP (R01137, EC 2.7.4.6). Catalysed by nucleoside-diphosphate kinase: BCAH187_A1678.
3. New starting compound: GDP => dGDP. dGDP + Thioredoxin disulfide + H2O <=> GDP + Thioredoxin (R02019, EC 1.17.4.1). Catalysed by ribonucleoside-diphosphate reductase alpha chain: BCAH187_A1509, BCAH187_A1510; ribonucleoside-diphosphate reductase beta chain: BCAH187_A1511.
4. dGDP <=> dGTP. ATP + dGDP <=> ADP + dGTP (R01857, EC 2.7.4.6). Catalysed by nucleoside-diphosphate kinase: BCAH187_A1678.
5. New starting compound: CDP => dCDP. dCDP + Thioredoxin disulfide + H2O <=> Thioredoxin + CDP (R02024, EC 1.17.4.1). Catalysed by ribonucleoside-diphosphate reductase alpha chain: BCAH187_A1509, BCAH187_A1510; ribonucleoside-diphosphate reductase beta chain: BCAH187_A1511.
6. dCDP <=> dCTP. ATP + dCDP <=> ADP + dCTP (R02326, EC 2.7.4.6). Catalysed by nucleoside-diphosphate kinase: BCAH187_A1678.
7. New starting compound: UDP <=> dUDP. dUDP + Thioredoxin disulfide + H2O <=> Thioredoxin + UDP (R02018, EC 1.17.4.1). Catalysed by ribonucleoside-diphosphate reductase alpha chain: BCAH187_A1509, BCAH187_A1510; ribonucleoside-diphosphate reductase beta chain: BCAH187_A1511.
8. dUDP <=> dUTP. ATP + dUDP <=> ADP + dUTP (R02331, EC 2.7.4.6). Catalysed by nucleoside-diphosphate kinase: BCAH187_A1678.

Pyrimidine deoxyribonucleotide biosynthesis, UDP => dTTP (module M00938, complete in this genome)
1. UDP <=> dUDP. Reaction R02018 (BCAH187_A1509, BCAH187_A1510, BCAH187_A1511), as in step 7 of module M00053.
2. dUDP <=> dUTP. Reaction R02331 (BCAH187_A1678), as in step 8 of module M00053.
3. dUTP => dUMP. dUTP + H2O <=> dUMP + Diphosphate (R02100, EC 3.6.1.23). Catalysed by dUTP diphosphatase: BCAH187_A0642.
4. dUMP => dTMP. dUMP + 5,10-Methylenetetrahydrofolate <=> Dihydrofolate + dTMP (R02101, EC 2.1.1.45). Catalysed by thymidylate synthase: thyA (BCAH187_A2348).
5. dTMP => dTDP. ATP + dTMP <=> ADP + dTDP (R02094, EC 2.7.4.9). Catalysed by dTMP kinase: tmk (BCAH187_A0039).
6. dTDP <=> dTTP. ATP + dTDP <=> ADP + dTTP (R02093, EC 2.7.4.6). Catalysed by nucleoside-diphosphate kinase: BCAH187_A1678.

Guanine ribonucleotide biosynthesis, IMP => GDP,GTP (module M00050, complete in this genome)
1. IMP => Xanthosine 5'-phosphate. IMP + NAD+ + H2O <=> Xanthosine 5'-phosphate + NADH + H+ (R01130, EC 1.1.1.205). Catalysed by IMP dehydrogenase: guaB (BCAH187_A0014).
2. Xanthosine 5'-phosphate => GMP. ATP + Xanthosine 5'-phosphate + Ammonia <=> AMP + Diphosphate + GMP (R01230, EC 6.3.5.2). Catalysed by GMP synthase (glutamine-hydrolysing): guaA (BCAH187_A0319). Alternatively: ATP + Xanthosine 5'-phosphate + L-Glutamine + H2O <=> AMP + Diphosphate + GMP + L-Glutamate (R01231, EC 6.3.5.2). Catalysed by GMP synthase (glutamine-hydrolysing): guaA.
3. GMP <=> GDP. ATP + GMP <=> ADP + GDP (R00332, EC 2.7.4.8). Catalysed by guanylate kinase: BCAH187_A3919.
4. GDP <=> GTP. ATP + GDP <=> ADP + GTP (R00330, EC 2.7.4.6). Catalysed by nucleoside-diphosphate kinase: BCAH187_A1678.

Pyrimidine ribonucleotide biosynthesis, UMP => UDP/UTP,CDP/CTP (module M00052, complete in this genome)
1. UMP <=> UDP. ATP + UMP <=> ADP + UDP (R00158, EC 2.7.4.22). Catalysed by uridylate kinase: pyrH1 (BCAH187_A1919), pyrH2 (BCAH187_A3872).
2. UDP <=> UTP. ATP + UDP <=> ADP + UTP (R00156, EC 2.7.4.6). Catalysed by nucleoside-diphosphate kinase: BCAH187_A1678.
3. UTP => CTP. ATP + UTP + Ammonia <=> ADP + Orthophosphate + CTP (R00571, EC 6.3.4.2). Catalysed by CTP synthase: pyrG (BCAH187_A5516). Alternatively: ATP + UTP + L-Glutamine + H2O <=> ADP + Orthophosphate + CTP + L-Glutamate (R00573, EC 6.3.4.2). Catalysed by CTP synthase: pyrG.
4. CTP <=> CDP. ATP + CDP <=> ADP + CTP (R00570, EC 2.7.4.6). Catalysed by nucleoside-diphosphate kinase: BCAH187_A1678.

Adenine ribonucleotide biosynthesis, IMP => ADP,ATP (module M00049, complete in this genome)
1. IMP => N6-(1,2-Dicarboxyethyl)-AMP. GTP + IMP + L-Aspartate <=> GDP + Orthophosphate + N6-(1,2-Dicarboxyethyl)-AMP (R01135, EC 6.3.4.4). Catalysed by adenylosuccinate synthase: purA (BCAH187_A5655).
2. N6-(1,2-Dicarboxyethyl)-AMP => AMP. N6-(1,2-Dicarboxyethyl)-AMP <=> Fumarate + AMP (R01083, EC 4.3.2.2). Catalysed by adenylosuccinate lyase: purB (BCAH187_A0363).
3. AMP <=> ADP. ATP + AMP <=> 2 ADP (R00127, EC 2.7.4.3). Catalysed by adenylate kinase: adk (BCAH187_A0162).
4. ADP <=> ATP. ATP + NDP <=> ADP + Nucleoside triphosphate (R00331, EC 2.7.4.6). Catalysed by nucleoside-diphosphate kinase: BCAH187_A1678.

Adenine ribonucleotide degradation, AMP => Urate (module M00958, partly present)
1. AMP => IMP. Reaction R00181.
2. IMP => Inosine. IMP + H2O <=> Inosine + Orthophosphate (R01126, EC 3.1.3.5). Catalysed by 5'-nucleotidase: BCAH187_A4233; 5'-nucleotidase / UDP-sugar diphosphatase: BCAH187_A3181.
3. From the substrate of step 1: AMP => Adenosine. AMP + H2O <=> Adenosine + Orthophosphate (R00183, EC 3.1.3.5). Catalysed by 5'-nucleotidase: BCAH187_A4233; 5'-nucleotidase / UDP-sugar diphosphatase: BCAH187_A3181.
4. Adenosine => Inosine. Adenosine + H2O <=> Inosine + Ammonia (R01560, EC 3.5.4.4). Catalysed by purine-nucleoside/S-methyl-5'-thioadenosine phosphorylase / adenosine deaminase: BCAH187_A3953.
5. Inosine <=> Hypoxanthine. Inosine + Orthophosphate <=> Hypoxanthine + alpha-D-Ribose 1-phosphate (R01863, EC 2.4.2.1). Catalysed by purine-nucleoside phosphorylase: BCAH187_A4219; purine-nucleoside phosphorylase: deoD (BCAH187_A1624); purine-nucleoside/S-methyl-5'-thioadenosine phosphorylase / adenosine deaminase: BCAH187_A3953.
6. Hypoxanthine => Xanthine. Reaction R01768 or R01769.
7. Xanthine => Urate. Reaction R02103 or R02107.

Guanine ribonucleotide degradation, GMP => Urate (module M00959, partly present)
1. GMP => Guanosine. GMP + H2O <=> Guanosine + Orthophosphate (R01227, EC 3.1.3.5). Catalysed by 5'-nucleotidase: BCAH187_A4233; 5'-nucleotidase / UDP-sugar diphosphatase: BCAH187_A3181.
2. Guanosine <=> Guanine. Guanosine + Orthophosphate <=> Guanine + alpha-D-Ribose 1-phosphate (R02147, EC 2.4.2.1). Catalysed by purine-nucleoside phosphorylase: BCAH187_A4219; purine-nucleoside phosphorylase: deoD; purine-nucleoside/S-methyl-5'-thioadenosine phosphorylase / adenosine deaminase: BCAH187_A3953.
3. Guanine => Xanthine. Reaction R01676.
4. Xanthine => Urate. Reaction R02103 or R02107.

Further reactions
- Adenine <=> AMP. AMP + Diphosphate <=> Adenine + 5-Phospho-alpha-D-ribose 1-diphosphate (R00190, EC 2.4.2.7). Catalysed by adenine phosphoribosyltransferase: apt1 (BCAH187_A4542).
- Adenine => Hypoxanthine. Adenine + H2O <=> Hypoxanthine + Ammonia (R01244, EC 3.5.4.2). Catalysed by adenine deaminase: BCAH187_A3063.
- Hypoxanthine => IMP. IMP + Diphosphate <=> Hypoxanthine + 5-Phospho-alpha-D-ribose 1-diphosphate (R01132, EC 2.4.2.8). Catalysed by hypoxanthine phosphoribosyltransferase: hpt (BCAH187_A0075), hpt2 (BCAH187_A4958).
- GMP => IMP. IMP + Ammonia + NADP+ <=> GMP + NADPH + H+ (R01134, EC 1.7.1.7). Catalysed by GMP reductase: guaC (BCAH187_A5640).
- Deoxyguanosine => dGMP. ATP + Deoxyguanosine <=> ADP + dGMP (R01967, EC 2.7.1.113). Catalysed by deoxyguanosine kinase: BCAH187_A0022.
- dGMP => Deoxyguanosine. dGMP + H2O <=> Deoxyguanosine + Orthophosphate (R01968, EC 3.1.3.5). Catalysed by 5'-nucleotidase: BCAH187_A4233; 5'-nucleotidase / UDP-sugar diphosphatase: BCAH187_A3181.
- Deoxyguanosine <=> Guanine. Deoxyguanosine + Orthophosphate <=> Guanine + 2-Deoxy-D-ribose 1-phosphate (R01969, EC 2.4.2.1). Catalysed by purine-nucleoside phosphorylase: BCAH187_A4219; purine-nucleoside phosphorylase: deoD.
- Guanine => GMP. GMP + Diphosphate <=> Guanine + 5-Phospho-alpha-D-ribose 1-diphosphate (R01229, EC 2.4.2.22, 2.4.2.8). Catalysed by hypoxanthine phosphoribosyltransferase: hpt, hpt2; xanthine phosphoribosyltransferase: xpt (BCAH187_A1737).
- dGMP <=> dGDP. ATP + dGMP <=> ADP + dGDP (R02090, EC 2.7.4.8). Catalysed by guanylate kinase: BCAH187_A3919.
- Uracil => UMP. UMP + Diphosphate <=> Uracil + 5-Phospho-alpha-D-ribose 1-diphosphate (R00966, EC 2.4.2.9). Catalysed by uracil phosphoribosyltransferase: upp (BCAH187_A5493); pyrimidine operon attenuation protein / uracil phosphoribosyltransferase: pyrR (BCAH187_A3942).
- UMP => Uridine. UMP + H2O <=> Uridine + Orthophosphate (R00963, EC 3.1.3.5). Catalysed by 5'-nucleotidase: BCAH187_A4233; 5'-nucleotidase / UDP-sugar diphosphatase: BCAH187_A3181.
- Uridine => UMP. ATP + Uridine <=> ADP + UMP (R00964, EC 2.7.1.48). Catalysed by uridine kinase: BCAH187_A3044, udk (BCAH187_A4513).
- Uridine => UMP. GTP + Uridine <=> GDP + UMP (R00968, EC 2.7.1.48). Catalysed by uridine kinase: BCAH187_A3044, udk.
- Uridine <=> Uracil. Uridine + Orthophosphate <=> Uracil + alpha-D-Ribose 1-phosphate (R01876, EC 2.4.2.2). Catalysed by pyrimidine-nucleoside phosphorylase: pyn1 (BCAH187_A2004), pyn2 (BCAH187_A4218).
- CMP => Cytidine. CMP + H2O <=> Cytidine + Orthophosphate (R00511, EC 3.1.3.5). Catalysed by 5'-nucleotidase: BCAH187_A4233; 5'-nucleotidase / UDP-sugar diphosphatase: BCAH187_A3181.
- Cytidine => CMP. ATP + Cytidine <=> ADP + CMP (R00513, EC 2.7.1.48). Catalysed by uridine kinase: BCAH187_A3044, udk.
- CMP <=> CDP. ATP + CMP <=> ADP + CDP (R00512, EC 2.7.4.25). Catalysed by CMP/dCMP kinase: cmk (BCAH187_A1659).
- Cytidine => CMP. GTP + Cytidine <=> GDP + CMP (R00517, EC 2.7.1.48). Catalysed by uridine kinase: BCAH187_A3044, udk.
- Cytidine => Uridine. Cytidine + H2O <=> Uridine + Ammonia (R01878, EC 3.5.4.5). Catalysed by cytidine deaminase: cdd1 (BCAH187_A2005), BCAH187_A2902, BCAH187_A3668, cdd2 (BCAH187_A4434).
- Cytidine <=> Cytosine. Cytidine + Orthophosphate <=> Cytosine + alpha-D-Ribose 1-phosphate (R02296, EC 2.4.2.2). Catalysed by pyrimidine-nucleoside phosphorylase: pyn1, pyn2.
- dCMP => dUMP. dCMP + H2O <=> dUMP + Ammonia (R01663, EC 3.5.4.12). Catalysed by dCMP deaminase: comEB (BCAH187_A4459).
- dUMP => dUDP. ATP + dUMP <=> ADP + dUDP (R02098, EC 2.7.4.9). Catalysed by dTMP kinase: tmk.
- dUMP => Deoxyuridine. dUMP + H2O <=> Deoxyuridine + Orthophosphate (R02102, EC 3.1.3.5). Catalysed by 5'-nucleotidase: BCAH187_A4233; 5'-nucleotidase / UDP-sugar diphosphatase: BCAH187_A3181.
- Deoxyuridine => dUMP. ATP + Deoxyuridine <=> ADP + dUMP (R02099, EC 2.7.1.21). Catalysed by thymidine kinase: tdk (BCAH187_A5508).
- dCMP => Deoxycytidine. dCMP + H2O <=> Deoxycytidine + Orthophosphate (R01664, EC 3.1.3.5). Catalysed by 5'-nucleotidase: BCAH187_A4233; 5'-nucleotidase / UDP-sugar diphosphatase: BCAH187_A3181.
- Deoxycytidine => dCMP. ATP + Deoxycytidine <=> ADP + dCMP (R01666, EC 2.7.1.74). Catalysed by deoxyadenosine/deoxycytidine kinase: BCAH187_A0021.
- dCMP <=> dCDP. ATP + dCMP <=> ADP + dCDP (R01665, EC 2.7.4.25). Catalysed by CMP/dCMP kinase: cmk.
- Deoxycytidine => Deoxyuridine. Deoxycytidine + H2O <=> Deoxyuridine + Ammonia (R02485, EC 3.5.4.5). Catalysed by cytidine deaminase: cdd1, BCAH187_A2902, BCAH187_A3668, cdd2.
- dTMP => Thymidine. dTMP + H2O <=> Thymidine + Orthophosphate (R01569, EC 3.1.3.5). Catalysed by 5'-nucleotidase: BCAH187_A4233; 5'-nucleotidase / UDP-sugar diphosphatase: BCAH187_A3181.
- Thymidine => dTMP. ATP + Thymidine <=> ADP + dTMP (R01567, EC 2.7.1.21). Catalysed by thymidine kinase: tdk.
- Thymidine <=> Thymine. Thymidine + Orthophosphate <=> Thymine + 2-Deoxy-D-ribose 1-phosphate (R01570, EC 2.4.2.2). Catalysed by pyrimidine-nucleoside phosphorylase: pyn1, pyn2.
- dTTP => dTMP. dTTP + H2O <=> dTMP + Diphosphate (R11323, EC 3.6.1.-). Catalysed by nucleoside triphosphate pyrophosphatase: maF (BCAH187_A4588).
- Inosine => Hypoxanthine. Inosine + H2O <=> Hypoxanthine + D-Ribose (R01770, EC 3.2.2.1). Catalysed by purine nucleosidase: BCAH187_A2939, BCAH187_A3569, BCAH187_A5283, BCAH187_C0090.
- Adenosine => Adenine. Adenosine + H2O <=> Adenine + D-Ribose (R01245, EC 3.2.2.1). Catalysed by purine nucleosidase: BCAH187_A2939, BCAH187_A3569, BCAH187_A5283, BCAH187_C0090.
- Adenosine <=> Adenine. Adenosine + Orthophosphate <=> Adenine + alpha-D-Ribose 1-phosphate (R01561, EC 2.4.2.1). Catalysed by purine-nucleoside phosphorylase: BCAH187_A4219; purine-nucleoside phosphorylase: deoD; purine-nucleoside/S-methyl-5'-thioadenosine phosphorylase / adenosine deaminase: BCAH187_A3953.
- Xanthine => Xanthosine 5'-phosphate. Xanthosine 5'-phosphate + Diphosphate <=> Xanthine + 5-Phospho-alpha-D-ribose 1-diphosphate (R02142, EC 2.4.2.22, 2.4.2.8). Catalysed by hypoxanthine phosphoribosyltransferase: hpt, hpt2; xanthine phosphoribosyltransferase: xpt.
- Xanthosine 5'-phosphate => Xanthosine. Xanthosine 5'-phosphate + H2O <=> Xanthosine + Orthophosphate (R02719, EC 3.1.3.5). Catalysed by 5'-nucleotidase: BCAH187_A4233; 5'-nucleotidase / UDP-sugar diphosphatase: BCAH187_A3181.
- Xanthosine => Xanthine. Xanthosine + H2O <=> Xanthine + D-Ribose (R02143, EC 3.2.2.1). Catalysed by purine nucleosidase: BCAH187_A2939, BCAH187_A3569, BCAH187_A5283, BCAH187_C0090.
- Xanthosine <=> Xanthine. Xanthosine + Orthophosphate <=> Xanthine + alpha-D-Ribose 1-phosphate (R02297, EC 2.4.2.1). Catalysed by purine-nucleoside phosphorylase: BCAH187_A4219; purine-nucleoside phosphorylase: deoD.
- ATP => dATP. ATP + Formate <=> dATP + CO2 + H2O (R11634, EC 1.1.98.6). Catalysed by ribonucleoside-triphosphate reductase (formate): BCAH187_A3629.
- GTP => dGTP. GTP + Formate <=> dGTP + CO2 + H2O (R11633, EC 1.1.98.6). Catalysed by ribonucleoside-triphosphate reductase (formate): BCAH187_A3629.
- UTP => UMP. UTP + H2O <=> UMP + Diphosphate (R00662, EC 3.6.1.-). Catalysed by nucleoside triphosphate pyrophosphatase: maF.
- UTP => dUTP. UTP + Formate <=> dUTP + CO2 + H2O (R11635, EC 1.1.98.6). Catalysed by ribonucleoside-triphosphate reductase (formate): BCAH187_A3629.
- CTP => CMP. CTP + H2O <=> CMP + Diphosphate (R00515, EC 3.6.1.-). Catalysed by nucleoside triphosphate pyrophosphatase: maF.
- CTP => dCTP. CTP + Formate <=> dCTP + CO2 + H2O (R11636, EC 1.1.98.6). Catalysed by ribonucleoside-triphosphate reductase (formate): BCAH187_A3629.
- Guanosine => Guanine. Guanosine + H2O <=> Guanine + D-Ribose (R01677, EC 3.2.2.1). Catalysed by purine nucleosidase: BCAH187_A2939, BCAH187_A3569, BCAH187_A5283, BCAH187_C0090.
- XTP => Xanthosine 5'-phosphate. XTP + H2O <=> Xanthosine 5'-phosphate + Diphosphate (R02720, EC 3.6.1.66). Catalysed by XTP/dITP diphosphohydrolase: BCAH187_A4620.
- dIDP <=> dITP. ATP + dIDP <=> ADP + dITP (R03530, EC 2.7.4.6). Catalysed by nucleoside-diphosphate kinase: BCAH187_A1678.
- dITP => 2'-Deoxyinosine 5'-phosphate. dITP + H2O <=> 2'-Deoxyinosine 5'-phosphate + Diphosphate (R03531, EC 3.6.1.66). Catalysed by XTP/dITP diphosphohydrolase: BCAH187_A4620.
- 2'-Deoxyinosine 5'-phosphate => Deoxyinosine. 2'-Deoxyinosine 5'-phosphate + H2O <=> Deoxyinosine + Orthophosphate (R12958, EC 3.1.3.5). Catalysed by 5'-nucleotidase: BCAH187_A4233; 5'-nucleotidase / UDP-sugar diphosphatase: BCAH187_A3181.
- Deoxyinosine <=> Hypoxanthine. Deoxyinosine + Orthophosphate <=> Hypoxanthine + 2-Deoxy-D-ribose 1-phosphate (R02748, EC 2.4.2.1). Catalysed by purine-nucleoside phosphorylase: BCAH187_A4219; purine-nucleoside phosphorylase: deoD.
- XTP => XDP. XTP + H2O <=> XDP + Orthophosphate (R12589, EC 3.6.1.73). Catalysed by inosine/xanthosine triphosphatase: BCAH187_A4828.
- ITP => IDP. ITP + H2O <=> IDP + Orthophosphate (R00719, EC 3.6.1.73). Catalysed by inosine/xanthosine triphosphatase: BCAH187_A4828.
- IDP <=> ITP. ATP + IDP <=> ADP + ITP (R00722, EC 2.7.4.6). Catalysed by nucleoside-diphosphate kinase: BCAH187_A1678.
- dAMP <=> dADP. ATP + dAMP <=> ADP + dADP (R01547, EC 2.7.4.3). Catalysed by adenylate kinase: adk.
- dAMP => Deoxyadenosine. dAMP + H2O <=> Deoxyadenosine + Orthophosphate (R02088, EC 3.1.3.5). Catalysed by 5'-nucleotidase: BCAH187_A4233; 5'-nucleotidase / UDP-sugar diphosphatase: BCAH187_A3181.
- Deoxyadenosine => dAMP. ATP + Deoxyadenosine <=> ADP + dAMP (R02089, EC 2.7.1.76). Catalysed by deoxyadenosine/deoxycytidine kinase: BCAH187_A0021.
- Deoxyadenosine <=> Adenine. Deoxyadenosine + Orthophosphate <=> Adenine + 2-Deoxy-D-ribose 1-phosphate (R02557, EC 2.4.2.1). Catalysed by purine-nucleoside phosphorylase: BCAH187_A4219; purine-nucleoside phosphorylase: deoD.

Modules complete in this genome
- Adenine ribonucleotide biosynthesis, IMP => ADP,ATP (M00049)
- Guanine ribonucleotide biosynthesis, IMP => GDP,GTP (M00050)
- Pyrimidine ribonucleotide biosynthesis, UMP => UDP/UTP,CDP/CTP (M00052)
- Deoxyribonucleotide biosynthesis, ADP/GDP/CDP/UDP => dATP/dGTP/dCTP/dUTP (M00053)
- Pyrimidine deoxyribonucleotide biosynthesis, UDP => dTTP (M00938)
